# Propanoate metabolism - Streptococcus agalactiae 2-22 (serotype Ib)
KEGG pathway sagl00640
Organism: Streptococcus agalactiae 2-22 (serotype Ib) (Prokaryotes > Bacteria > Bacilli > Streptococcus)
The steps and any description are KEGG's general ones. This genome's genes are matched to them by orthology.
Class: Metabolism > Carbohydrate metabolism

## Reactions
* 2-Oxobutanoate <=> Propanoyl-CoA. 2-Oxobutanoate + CoA <=> Propanoyl-CoA + Formate (R06987, EC 2.3.1.54). Catalysed by formate C-acetyltransferase: pflB (GBS222_1448).
* Enzyme N6-(dihydrolipoyl)lysine => Enzyme N6-(lipoyl)lysine. Enzyme N6-(dihydrolipoyl)lysine + NAD+ <=> Enzyme N6-(lipoyl)lysine + NADH + H+ (R07618, EC 1.8.1.4). Catalysed by dihydrolipoyl dehydrogenase: GBS222_0752.
* Propanoate <=> Propanoyl phosphate. ATP + Propanoate <=> ADP + Propanoyl phosphate (R01353, EC 2.7.2.1). Catalysed by acetate kinase: ackA (GBS222_0317).
* Acetyl-CoA => Malonyl-CoA. ATP + Acetyl-CoA + HCO3- <=> ADP + Orthophosphate + Malonyl-CoA (R00742, EC 6.4.1.2). Catalysed by acetyl-CoA carboxylase, biotin carboxylase subunit: accC (GBS222_0108); acetyl-CoA carboxylase carboxyl transferase subunit alpha: accA (GBS222_0110); acetyl-CoA carboxylase carboxyl transferase subunit beta: accD (GBS222_0109); acetyl-CoA carboxylase biotin carboxyl carrier protein: accB (GBS222_0106).
* 2-Hydroxybutanoic acid <=> 2-Oxobutanoate. 2-Hydroxybutanoic acid + NAD+ <=> 2-Oxobutanoate + NADH + H+ (R01000, EC 1.1.1.27). Catalysed by L-lactate dehydrogenase: ldh (GBS222_0803).
